AGORA2 Bacillus cereus NVH0597 99: Naphthalene degradation
Organism: Bacillus cereus NVH0597 99
5 reactions and 5 genes.

1. salicylate,NADH:oxygen oxidoreductase (HSNOOX), EC 1.14.13.1
   4-Hydroxymethylsalicylate + 2 H+ + NADH + O2 -> 4-Hydroxymethylcatechol + CO2 + H2O + NAD+  (cytosol)
   Genes: BC059799_RS12590

2. salicylate,NADH:oxygen oxidoreductase (MCREAOOX), EC 1.14.13.1
   2 H+ + m-Cresotic acid + NADH + O2 -> 4-Methylcatechol + CO2 + H2O + NAD+  (cytosol)
   Genes: BC059799_RS12590

3. Spore photoproduct lyase (EC 4.1.99.-) (NP2MSUCCS)
   2-Methylnaphthalene + Fumarate -> Naphthyl-2-methyl-succinic acid  (cytosol)
   Genes: WP_000802122.1 or BC059799_RS22850

4. Acetyl-CoA:acetoacetyl-CoA transferase, alpha subunit (EC 2.8.3.8) (SNCOAT), EC 2.8.3.-
   Naphthyl-2-methyl-succinic acid + Succinyl-CoA <-> Naphthyl-2-methyl-succinyl-CoA + Succinate  (cytosol)
   Genes: BC059799_RS14470 and BC059799_RS14475

5. salicylate,NADH:oxygen oxidoreductase (SNOOX), EC 1.14.13.1
   3-Methylsalicylate + 2 H+ + NADH + O2 -> 3-Methylcatechol + CO2 + H2O + NAD+  (cytosol)
   Genes: BC059799_RS12590

Genes: BC059799_RS12590, WP_000802122.1, BC059799_RS22850, BC059799_RS14470, BC059799_RS14475